Ascorbate and aldarate metabolism in Escherichia sp. 3_2_53FAA
Subsystem of AGORA 1.03 Escherichia sp. 3_2_53FAA, a genome-scale metabolic model of Escherichia sp. 3_2_53FAA. It holds 7 reactions and 7 genes.

1. L-ascorbate 6-phosphate lactonase, EC 3.1.1, 3.1.1.-
   L-ascorbate-6-phosphate + Water => 3-keto-L-gulonate-6-phosphate + proton  (cytosol)
   Genes: 469598.5.peg.3464

2. 2,5-diketo-D-gluconate reductase
   2,5-diketo-D-gluconate + proton + Nicotinamide adenine dinucleotide phosphate - reduced => 2-Dehydro-L-gulonate + Nicotinamide adenine dinucleotide phosphate  (cytosol)
   Genes: 469598.5.peg.1209 and 469598.5.peg.758

3. galactarate dehydratase, EC 4.2.1.42
   D-Galactarate => 5-Dehydro-4-deoxy-D-glucarate + Water  (cytosol)
   Genes: 469598.5.peg.1084

4. 5-dehydro-4-deoxyglucarate aldolase, EC 4.1.2.20
   5-Dehydro-4-deoxy-D-glucarate => 2-Hydroxy-3-oxopropanoate + pyruvate  (cytosol)
   Genes: 469598.5.peg.1087

5. 2-dehydro-3-deoxyglucarate aldolase (EC 4.1.2.20)
   2-Hydroxy-3-oxopropanoate + pyruvate <=> 2-Dehydro-3-deoxy-D-glucarate  (cytosol)
   Genes: 469598.5.peg.1087

6. glucarate dehydratase, EC 4.2.1.40
   D-glucarate(2-) => 5-Dehydro-4-deoxy-D-glucarate + Water  (cytosol)
   Genes: 469598.5.peg.1741 and 469598.5.peg.1742

7. D-glucarate hydro-lyase
   D-glucarate(2-) => 2-Dehydro-3-deoxy-D-glucarate + Water  (cytosol)
   Genes: 469598.5.peg.1741 and 469598.5.peg.1742

Genes: 469598.5.peg.1087, 469598.5.peg.3464, 469598.5.peg.1209, 469598.5.peg.758, 469598.5.peg.1084, 469598.5.peg.1741, 469598.5.peg.1742